EMBL GEMs Clostridium aerotolerans DSM 5434: Reactions with no subsystem
Organism: Clostridium aerotolerans DSM 5434
24 reactions and 28 genes.

1. Alcohol dehydrogenase (ethanol, NADP), EC 1.1.1.71
   Acetaldehyde + H+ + NADPH → Ethanol + NADP+  (cytosol)
   Genes: WP_024837472.1

2. Alcohol dehydrogenase (propanol), EC 1.1.1.202
   NAD+ + 1-Propanol ⇌ H+ + NADH + Propanal  (cytosol)
   Genes: WP_026892098.1

3. Alcohol dehydrogenase (butanol) NADP depnedent, EC 1.1.1, 1.1.1.-, 1.1.1.1
   NADP+ + Butanol → Butanal + H+ + NADPH  (cytosol)
   Genes: WP_026890620.1

4. Arsenate reductase (thioredoxin), EC 1.20.4.4
   Arsenate + Reduced thioredoxin → Arsenite + H2O + Oxidized thioredoxin  (cytosol)
   Genes: WP_026891324.1

5. 4 carboxymuconolactone decarboxylase, EC 4.1.1.44
   4-Carboxymuconolactone → CO2 + H+ + 5-Oxo-4,5-dihydrofuran-2-acetate  (cytosol)

6. NAD(P)H-flavin oxidoreductase, EC 1.5.1.39
   Reduced FMN + NADP+ → FMN + H+ + NADPH  (cytosol)
   Genes: WP_026891994.1

7. Glutathione peroxidase
   Oxidized glutathione + 2 H2O ⇌ 2 Reduced glutathione + Hydrogen peroxide  (extracellular space)
   Genes: WP_026893002.1

8. 3 hydroxyacyl CoA dehydrogenase  acetoacetyl CoA
   Acetoacetyl-CoA + H+ + NADH ⇌ NAD+ + S 3 Hydroxybutyryl CoA  (cytosol)
   Genes: WP_026891644.1

9. 3 hydroxyacyl CoA dehydratase  3 hydroxybutanoyl CoA
   S 3 Hydroxybutyryl CoA ⇌ Crotonoyl-CoA + H2O  (cytosol)
   Genes: WP_026891643.1 or WP_051629739.1

10. Acetohydroxy acid isomeroreductase, EC 1.1.1.86
   (S)-2-Acetolactate + H+ + NADPH → (R)-2,3-Dihydroxy-3-methylbutanoate + NADP+  (cytosol)
   Genes: WP_026890700.1

11. NADH oxidase, EC 1.6.3.3
   H+ + NADH + O2 → Hydrogen peroxide + NAD+  (cytosol)
   Genes: WP_026891047.1 and WP_026891048.1

12. Phosphoglycerate mutase, EC 5.4.2.12
   3-Phospho-D-glycerate ⇌ D-Glycerate 2-phosphate  (cytosol)
   Genes: WP_026890608.1

13. SCYSSL
   2 Reduced glutathione + S-Sulfo-L-cysteine ⇌ L-Cysteine + Oxidized glutathione + H+ + Sulfite  (cytosol)

14. Cysteine lyase (nadph)
   L-Cysteine + H+ + NADPH → L-Alanine + Hydrogen sulfide + NADP+  (cytosol)
   Genes: WP_026890041.1

15. Biomass reaction
   0.000215957 10-Formyltetrahydrofolate + 0.497466 L-Alanine + 0.000215957 S-Adenosyl-L-methionine + 0.286451 L-Arginine + 0.233442 L-Asparagine + 0.233442 L-Aspartate + 52.4155 ATP + 0.00504062 Calcium + 0.00504062 Chloride + 0.000557809 CoA + 9.68419e-05 Co2+ + 0.129292 CTP + 0.000686609 Cu2+ + 0.0886878 L-Cysteine + 0.0253397 DATP + 0.0261638 DCTP + 0.0261638 DGTP + 0.0253397 DTTP + 0.000215957 FAD + 0.00650293 Fe2+ + 0.00756142 Fe3+ + 0.254849 L-Glutamine + 0.254849 L-Glutamate + 0.59329 Glycine + 0.208303 GTP + 47.0666 H2O + 0.0917461 L-Histidine + 0.281354 L-Isoleucine + 0.189029 Potassium + 0.436303 L-Leucine + 0.332324 L-Lysine + 0.148832 L-Methionine + 0.00840103 Magnesium + 0.000215957 5,10-Methylenetetrahydrofolate + 0.000669178 Mn2+ + 9.68419e-05 Menaquinol 8 + 0.00177318 NAD+ + 0.000432883 NADP+ + 0.179414 L-Phenylalanine + 0.214074 L-Proline + 0.000215957 Pyridoxal 5'-phosphate + 0.000215957 Riboflavin + 0.208977 L-Serine + 0.004201 Sulfate + 0.000215957 5,6,7,8-Tetrahydrofolate + 0.000215957 Thiamine diphosphate + 0.245675 L-Threonine + 0.0550478 L-Tryptophan + 0.133541 L-Tyrosine + 0.0968419 Undecaprenyl-diphospho-N-acetylmuramoyl-(N-acetylglucosamine)-L-ala-D-glu-meso-2,6-diaminopimeloyl-D-ala-D-ala + 0.139553 UTP + 0.409798 L-Valine + 0.000330231 Zinc → 52.2462 ADP + 52.2462 H+ + 52.242 Phosphate + 0.749462 Diphosphate  (cytosol)

16. O succinylhomoserine lyase  L cysteine
   L-Cysteine + O-Succinyl-L-homoserine → H+ + Succinate + L Cystathionine  (cytosol)
   Genes: WP_026890351.1

17. Cystathionine g lyase
   H2O + L Cystathionine → 2-Oxobutanoate + L-Cysteine + Ammonium  (cytosol)
   Genes: WP_026890351.1

18. Acetaldehyde:ferredoxin oxidoreductase
   Acetaldehyde + H2O + Ferredoxin (oxidized form 4:2) → Acetate + 3 H+ + Ferredoxin (reduced form 4:2)  (cytosol)
   Genes: WP_034598958.1

19. Ferredoxin : nadp reductase
   H+ + NADH + 2 NADP+ + Ferredoxin (reduced form 4:2) → NAD+ + 2 NADPH + Ferredoxin (oxidized form 4:2)  (cytosol)
   Genes: WP_026890363.1

20. Carbon monoxide dehydrogenase / acetyl-CoA synthase 2
   H2O + Carbon monoxide + Ferredoxin (oxidized form 4:2) → CO2 + 2 H+ + Ferredoxin (reduced form 4:2)  (cytosol)
   Genes: WP_026891036.1 and WP_026891037.1 and WP_026891038.1

21. Nitrogenase
   16 ATP + 16 H2O + 4 Ferredoxin (reduced form 4:2) + Nitrogen → 16 ADP + 6 H+ + H2 + 2 Ammonium + 16 Phosphate + 4 Ferredoxin (oxidized form 4:2)  (cytosol)
   Genes: (WP_026890942.1 and WP_026890943.1 and WP_026890944.1) or (WP_026890942.1 and WP_026890943.1 and WP_026892511.1) or (WP_026890942.1 and WP_026890944.1 and WP_026892508.1) or (WP_026890942.1 and WP_026892508.1 and WP_026892511.1) or (WP_026890943.1 and WP_026890944.1 and WP_026892507.1) or (WP_026890943.1 and WP_026892507.1 and WP_026892511.1) or (WP_026890944.1 and WP_026892507.1 and WP_026892508.1) or (WP_026892507.1 and WP_026892508.1 and WP_026892511.1)

22. Pyruvate synthase
   CoA + Pyruvate + Ferredoxin (oxidized form 4:2) ⇌ Acetyl-CoA + CO2 + H+ + Ferredoxin (reduced form 4:2)  (cytosol)
   Genes: WP_026890203.1

23. Cysteine transaminase irreversible, EC 2.6.1.3
   L-Glutamate + Mercaptopyruvate → 2-Oxoglutarate + L-Cysteine  (cytosol)

24. LL-diaminopimelate aminotransferase, EC 2.6.1.83
   LL-2,6-Diaminoheptanedioate + 2-Oxoglutarate → L-Glutamate + H+ + H2O + 2,3,4,5-Tetrahydrodipicolinate  (cytosol)
   Genes: WP_026891727.1